One subsystem of GCA_014931415.1 (dienerlab/2026_strain_course), a genome-scale metabolic model of an organism or community that the file does not name: 15 reactions and 9 genes.

1. (S)-malate:NAD+ oxidoreductase, EC 1.1.1.37
   NAD + L-Malate ⇌ H+ + NADH + Oxaloacetate  (cytosol)
   Genes: CP063121_1_1664

2. (S)-Malate:CoA ligase (ADP-forming), EC 6.2.1.9
   ATP + CoA + L-Malate → Phosphate + ADP + Malyl-CoA  (cytosol)
   Genes: CP063121_1_1543 and CP063121_1_1544

3. D-Glycerate:NAD+ 2-oxidoreductase, EC 1.1.1.81
   NAD + Glycerate ⇌ H+ + NADH + Hydroxypyruvate  (cytosol)
   Genes: CP063121_1_1623

4. D-Glycerate:NADP+ 2-oxidoreductase, EC 1.1.1.81
   NADP + Glycerate ⇌ H+ + NADPH + Hydroxypyruvate  (cytosol)
   Genes: CP063121_1_1623

5. 3-phospho-D-glycerate 1,2-phosphomutase, EC 5.4.2.11
   H+ + 1,3-Bisphospho-D-glycerate → DPG  (cytosol)
   Genes: CP063121_1_603

6. 2,3-bisphospho-D-glycerate 2-phosphohydrolase, EC 5.4.2.11
   H2O + DPG → Phosphate + 2 H+ + 3-Phosphoglycerate  (cytosol)
   Genes: CP063121_1_603

7. 2-Phospho-D-glycerate 2,3-phosphomutase, EC 5.4.2.11
   2-Phospho-D-glycerate ⇌ 3-Phosphoglycerate  (cytosol)
   Genes: CP063121_1_603

8. 3-(3,5-Diiodo-4-hydroxyphenyl)lactate:NAD+ oxidoreductase, EC 1.1.1.37
   NAD + 3-(3,5-Diiodo-4-hydroxyphenyl)lactate ⇌ H+ + NADH + 3,5-Diiodo-4-hydroxyphenylpyruvate  (cytosol)
   Genes: CP063121_1_1664

9. 3-Phospho-D-erythronate hydro-lyase, EC 4.2.1.11
   3-Phospho-D-erythronate ⇌ H2O + Phosphoenol-4-deoxy-3-tetrulosonate  (cytosol)
   Genes: CP063121_1_288

10. ATP:(R)-glycerate 2-phosphotransferase, EC 2.7.1.165
   ATP + Glycerate → H+ + ADP + 2-Phospho-D-glycerate  (cytosol)
   Genes: CP063121_1_255

11. 2-phospho-D-glycerate hydro-lyase (phosphoenolpyruvate-forming), EC 4.2.1.11
   2-Phospho-D-glycerate ⇌ H2O + Phosphoenolpyruvate  (cytosol)
   Genes: CP063121_1_288

12. phosphate:oxaloacetate carboxy-lyase (adding phosphate;phosphoenolpyruvate-forming), EC 4.1.1.31
   H2O + CO2 + Phosphoenolpyruvate → Phosphate + H+ + Oxaloacetate  (cytosol)
   Genes: CP063121_1_1336

13. 5,10-Methylenetetrahydrofolate:glycine hydroxymethyltransferase, EC 2.1.2.1
   H2O + Glycine + 5-10-Methylenetetrahydrofolate ⇌ L-Serine + Tetrahydrofolate  (cytosol)
   Genes: CP063121_1_104

14. 5,10-methylenetetrahydromethanopterin:glycine hydroxymethyltransferase, EC 2.1.2.1
   L-Serine + H4MPT → H2O + Glycine + 5,10-Methylenetetrahydromethanopterin  (cytosol)
   Genes: CP063121_1_104 Closed in the default model.

15. formaldehyde thf binding
   Tetrahydrofolate + Formaldehyde → H2O + 5-10-Methylenetetrahydrofolate  (cytosol)

Genes: CP063121_1_1664, CP063121_1_1336, CP063121_1_288, CP063121_1_104, CP063121_1_1543, CP063121_1_1544, CP063121_1_1623, CP063121_1_603, CP063121_1_255

Subsystem: formaldehyde assimilation I (serine pathway)